Organism: Rattus norvegicus
Category: Metabolic

Summary:
A triglyceride (TG, triacylglycerol, TAG, or triacylglyceride) is an ester derived from glycerol and three fatty acids. Triglycerides are the main constituents of body fat in humans and other animals, as well as vegetable fat. They are also present in the blood to enable the bidirectional transference of adipose fat and blood glucose from the liver, and are a major component of human skin oils (Wikipedia). De novo biosynthesis of triglycerides is also known as the phosphatidic acid pathway, and it is mainly associated with the liver and adipose tissue. All membrane-localized enzymes are coloured dark green in the image. First, dihydroxyacetone phosphate (or glycerone phosphate) from glycolysis is used by the cytosolic enzyme glycerol-3-phosphate dehydrogenase [NAD(+)] to synthesize sn-glycerol 3-phosphate. Second, the mitochondrial outer membrane enzyme glycerol-3-phosphate acyltransferase esterifies an acyl-group to the sn-1 position of sn-glycerol 3-phosphate to form 1-acyl-sn-glycerol 3-phosphate (lysophosphatidic acid or LPA). The next three steps are localized to the endoplasmic reticulum membrane. The enzyme 1-acyl-sn-glycerol-3-phosphate acyltransferase converts LPA into phosphatidic acid (1,2-diacyl-sn-glycerol 3-phosphate) by esterifying an acyl-group to the sn-2 position of the glycerol backbone. Next, magnesium-dependent phosphatidate phosphatase catalyzes the conversion of phosphatidic acid into diacylglycerol. Last, the enzyme diacylglycerol O-acyltransferase synthesizes triacylglycerol from diacylglycerol and a fatty acyl-CoA.

Reactions and transport:
1. NADH + Dihydroxyacetone phosphate + Hydrogen Ion => NAD + Glycerol 3-phosphate; catalysed by Glycerol-3-phosphate dehydrogenase [NAD(+)], cytoplasmic (Gpd1l)
2. Stearoyl-CoA + Glycerol 3-phosphate => Coenzyme A + LPA(18:0/0:0); catalysed by Glycerol-3-phosphate acyltransferase 2, mitochondrial (Gpat2)
3. Transport: LPA(18:0/0:0) [Mitochondrial Outer Membrane] => LPA(18:0/0:0) [Endoplasmic Reticulum Membrane]
4. Eicosapentaenoyl-CoA + LPA(18:0/0:0) => Coenzyme A + PA(18:0/20:5(5Z,8Z,11Z,14Z,17Z)); catalysed by 1-acylglycerol-3-phosphate O-acyltransferase 1
5. Water + PA(18:0/20:5(5Z,8Z,11Z,14Z,17Z)) => DG(18:0/20:5(5Z,8Z,11Z,14Z,17Z)/0:0) + Phosphate; catalysed by Lipin 2
6. DG(18:0/20:5(5Z,8Z,11Z,14Z,17Z)/0:0) + Docosanoyl-CoA => Coenzyme A + TG(18:0/20:5(5Z,8Z,11Z,14Z,17Z)/22:0); catalysed by Diacylglycerol O-acyltransferase (Dgat1)

Linked pathways:
Glycolysis via Dihydroxyacetone phosphate

Proteins:
Glycerol-3-phosphate dehydrogenase [NAD(+)] (Gpd1l, D3ZAP9); Glycerol-3-phosphate acyltransferase 2, mitochondrial (Gpat2, D3ZI76); 1-acylglycerol-3-phosphate O-acyltransferase 1; Lipin 2; Diacylglycerol O-acyltransferase 1 (Dgat1, Q9ERM3)

Metabolites:
Coenzyme A; DG(18:0/20:5(5Z,8Z,11Z,14Z,17Z)/0:0); Dihydroxyacetone phosphate; Docosanoyl-CoA; Eicosapentaenoyl-CoA; Glycerol 3-phosphate; Hydrogen Ion; LPA(18:0/0:0); NAD; NADH; PA(18:0/20:5(5Z,8Z,11Z,14Z,17Z)); Phosphate; Stearoyl-CoA; TG(18:0/20:5(5Z,8Z,11Z,14Z,17Z)/22:0); Water

Pathway: De Novo Triacylglycerol Biosynthesis TG(18:0/20:5(5Z,8Z,11Z,14Z,17Z)/22:0) (SMP0090064, PW091084)